One subsystem of EMBL GEMs Bacteroides plebeius DSM 17135, a genome-scale metabolic model of Bacteroides plebeius DSM 17135: 4 reactions and 5 genes.
The model file names no subsystems; reactions are grouped by the subsystem or pathway that their identifiers have in BiGG, VMH, KEGG or MetaCyc, so a group may be only a fragment of its pathway.

1. Malic enzyme (NADP), EC 1.1.1.40
   L-Malate + NADP+ => CO2 + NADPH + Pyruvate  (cytosol)
   Genes: BACPLE_RS09245

2. Inorganic diphosphatase, EC 3.6.1.1
   H2O + Diphosphate => H+ + 2 Phosphate  (cytosol)
   Genes: BACPLE_RS05390 or surE or mazG

3. Inorganic triphosphatase, EC 3.6.1.25
   H2O + Inorganic triphosphate => H+ + Phosphate + Diphosphate  (cytosol)
   Genes: BACPLE_RS05390 or surE

4. Phosphoenolpyruvate carboxykinase, EC 4.1.1.49
   ATP + Oxaloacetate => ADP + CO2 + Phosphoenolpyruvate  (cytosol)
   Genes: pckA

Genes: BACPLE_RS09245, BACPLE_RS05390, surE, mazG, pckA

Subsystem: Anaplerotic Reactions